Reactions with no subsystem in Cupriavidus necator H16
Subsystem of Model Exported from COBRA Toolbox (SBRCNottingham/CnecatorGSM), a genome-scale metabolic model of Cupriavidus necator H16. It holds 110 reactions and 101 genes.

1. PHOSPHAGLYPSYN-RXN_C18
   sn-glycerol 3-phosphate + M CDPDIACYLGLYCEROL C18 => CMP + M L 1 PHOSPHATIDYL GLYCEROL P C18 + H+  (cytosol)
   Genes: h16_A2546

2. RXN-9527
   M MALONYL ACP + M Octanoyl ACPs + H+ => M 3 oxo decanoyl ACPs + CO2 + M ACP  (cytosol)
   Genes: fabB or fabF or fabH

3. UDPNACETYLGLUCOSAMACYLTRANS-RXN
   UDP-N-acetyl-α-D-glucosamine + M R 3 hydroxymyristoyl ACPs <=> M ACP + UDP-3-O-[(3R)-3-hydroxymyristoyl]-N-acetyl-α-D-glucosamine  (cytosol)
   Genes: lpxA

4. MALONYL-COA-ACP-TRANSACYL-RXN
   malonyl-CoA + M ACP => CoA + M MALONYL ACP  (cytosol)
   Genes: h16_B1664 or h16_B0174 or h16_B0644 or h16_B0696 or h16_B0714 or h16_B0753 or h16_B1148 or h16_B1264 or h16_B1398 or h16_B1709 or h16_A1295 or h16_A1519 or h16_A1718 or h16_A1971 or fabD or h16_A2794 or h16_A2947 or fadD3 or h16_A3351 or h16_A3514 or (fadD2 and fadD1)

5. RXN-10658
   M MALONYL ACP + H+ + M Cis Delta7 tetradecenoyl ACPs => CO2 + M 3 oxo cis D9 hexadecenoyl ACPs + M ACP  (cytosol)
   Genes: fabB or fabF or fabH

6. RXN-10659
   H+ + NADPH + M 3 oxo cis D9 hexadecenoyl ACPs => M 3 hydroxy cis D9 hexaecenoyl ACPs + NADP+  (cytosol)
   Genes: h16_B0361 or h16_B0385 or h16_B1075 or h16_B1669 or h16_B1834 or h16_B1904 or h16_B2496 or h16_B2510 or h16_A0743 or h16_A1287 or fabG

7. GLU6PDEHYDROG-RXN
   β-D-glucose 6-phosphate + NADP+ <=> 6-phospho D-glucono-1,5-lactone + H+ + NADPH  (cytosol)
   Genes: zwf3 or zwf2 or zwf1

8. RXN-10655_odd
   H+ + NADPH + M 3 oxo cis D7 pentadecenoyl ACPs => M 3 hydroxy cis D7 pentaecenoyl ACPs + NADP+  (cytosol)
   Genes: h16_B0361 or h16_B0385 or h16_B1075 or h16_B1669 or h16_B1834 or h16_B1904 or h16_B2496 or h16_B2510 or h16_A0743 or h16_A1287 or fabG

9. RXN-10656_odd
   M 3 hydroxy cis D7 pentaecenoyl ACPs <=> H2O + M Trans D3 cis D7 pentadecenoyl ACPs  (cytosol)

10. Biomass
   3.0099e-05 M CLPN C15 + 0.000341529 M PE C12 + 0.20295 L-asparagine + 0.1494 UTP + 0.0177326 pyridoxine + 30.2922 ATP + 0.0123042 M PE C16 + 0.1996 CTP + 0.0044 L-tryptophan + 0.00661778 FMN + 0.2508 L-arginine + 0.10395 L-lysine + 24.8821 H2O + 0.00392926 CoA + 0.62425 glycine + 0.00124054 M CLPN C16 + 0.00452884 NAD+ + 0.06325 L-cysteine + 0.2816 L-glutamate + 6.65964e-05 M CLPN C18 + 0.12265 L-histidine + 0.15 GTP + 0.000202424 M PG C18 + 0.000322634 M PE C17 1 + 0.0067657 5,6,7,8-tetrahydrofolate + 0.017484 dATP + 0.2816 L-glutamine + 0.54835 L-proline + 0.2871 L-leucine + 0.0134366 α-D-Kdo-(2→4)-α-D-Kdo-(2→6)-lipid A + 0.20295 L-aspartate + 9.85277e-05 M PG C17 1 + 3.2503e-05 M CLPN C17 1 + 0.00169566 M PG C18 1 + 0.4202 L-threonine + 0.37785 L-valine + 2.77001e-05 M CLPN C17 + 0.00710412 thiamine diphosphate + 0.000298235 M PE C15 + 8.39983e-05 M PG C17 + 0.00382881 FAD + 0.00209218 M CLPN C14 + 0.00412598 M Ubiquinones + 0.0055441 M PE C18 1 + 0.032674 dGTP + 0.1683 L-isoleucine + 0.0207076 M PE C14 + 0.2365 L-phenylalanine + 0.0538688 M CARBS + 0.00258869 M PG C16 1 + 0.0062919 M PG C14 + 0.0218342 M PEPTIDOGLYCAN + 0.017484 dTTP + 0.000661707 M PE C18 + 9.079e-05 M PG C15 + 0.032674 dCTP + 0.00488218 protoheme + 0.000274995 M PE C17 + 0.23155 L-serine + 0.66605 L-alanine + 0.000856175 M CLPN C16 1 + 0.1221 L-tyrosine + 0.00849072 M PE C16 1 + 0.000558044 M CLPN C18 1 + 0.08745 L-methionine + 0.00375228 M PG C16 + 3.45927e-05 M CLPN C12 + 0.000103321 M PG C12 + 0.00405194 NADP+ => 30.166 phosphate + 0.752552 diphosphate + 30.166 ADP + 30.166 H+  (cytosol)

11. RXN-9556
   H+ + NADPH + M 3 oxo cis vaccenoyl ACPs => M R 3 hydroxy cis vaccenoyl ACPs + NADP+  (cytosol)
   Genes: h16_B0361 or h16_B0385 or h16_B1075 or h16_B1669 or h16_B1834 or h16_B1904 or h16_B2496 or h16_B2510 or h16_A0743 or h16_A1287 or fabG

12. RXN0-1132
   M Pyruvate dehydrogenase dihydrolipoate + NAD+ <=> NADH + M Pyruvate dehydrogenase lipoate + H+  (cytosol)
   Genes: odhL or pdhL or lpdaA or h16_B1098

13. RXN-9523_odd
   M Heptanoyl ACPs + M MALONYL ACP + H+ => CO2 + M 3 Oxo Septanoyl ACPs + M ACP  (cytosol)
   Genes: fabB or fabF or fabH

14. UDPHYDROXYMYRGLUCOSAMNACETYLTRANS-RXN
   UDP-3-O-(3-hydroxymyristoyl)-α-D-glucosamine + M R 3 hydroxymyristoyl ACPs <=> UDP-2-N,3-O-bis[(3R)-3-hydroxytetradecanoyl]-α-D-glucosamine + H+ + M ACP  (cytosol)
   Genes: lpxD

15. RXN-10654_odd
   M Cis Delta5 tridecenoyl ACPs + M MALONYL ACP + H+ => CO2 + M ACP + M 3 oxo cis D7 pentadecenoyl ACPs  (cytosol)
   Genes: fabB or fabF or fabH

16. RXN-9539_odd
   M MALONYL ACP + H+ + M Pentadecanoyl ACPs => M 3 oxo heptadeca ACPs + CO2 + M ACP  (cytosol)
   Genes: fabB or fabF or fabH

17. RXN-9531_odd
   M Undecanoyl ACPs + M MALONYL ACP + H+ => M 3 oxo tridecanoyl ACPs + CO2 + M ACP  (cytosol)
   Genes: fabB or fabF or fabH

18. ACETYLHOMOSER-CYS-RXN
   hydrogen sulfide + O-acetyl-L-homoserine <=> L-homocysteine + H+ + acetate  (cytosol)
   Genes: metY1 or metY2

19. ACSERLY-RXN
   hydrogen sulfide + O-acetyl-L-serine <=> L-cysteine + H+ + acetate  (cytosol)
   Genes: cysK1 or cysK4 or cysK2

20. UDPACYLGLCNACDEACETYL-RXN
   H2O + UDP-3-O-[(3R)-3-hydroxymyristoyl]-N-acetyl-α-D-glucosamine <=> UDP-3-O-(3-hydroxymyristoyl)-α-D-glucosamine + acetate  (cytosol)
   Genes: lpxC

21. RXN-9527_odd
   M MALONYL ACP + M Septanoyl ACPs + H+ => CO2 + M 3 oxo undecanoyl ACPs + M ACP  (cytosol)
   Genes: fabB or fabF or fabH

22. RXN-10655
   H+ + NADPH + M 3 oxo cis D7 tetradecenoyl ACPs => M 3 hydroxy cis D7 tetraecenoyl ACPs + NADP+  (cytosol)
   Genes: h16_B0361 or h16_B0385 or h16_B1075 or h16_B1669 or h16_B1834 or h16_B1904 or h16_B2496 or h16_B2510 or h16_A0743 or h16_A1287 or fabG

23. RXN-9535_odd
   M MALONYL ACP + H+ + M Tridecanoyl ACPs => M 3 oxo pentadecanoyl ACPs + CO2 + M ACP  (cytosol)
   Genes: h16_B1664 or h16_B0174 or h16_B0644 or h16_B0696 or h16_B0714 or h16_B0753 or h16_B1148 or h16_B1264 or h16_B1398 or h16_B1709 or h16_A1295 or h16_A1519 or h16_A1718 or h16_A1971 or fabB or fabF or fabH or h16_A2794 or h16_A2947 or fadD3 or h16_A3351 or h16_A3514 or (fadD2 and fadD1)

24. 2.7.1.148-RXN
   ATP + 4-(cytidine 5'-diphospho)-2-C-methyl-D-erythritol <=> 2-phospho-4-(cytidine 5'-diphospho)-2-C-methyl-D-erythritol + ADP + H+  (cytosol)
   Genes: h16_A0374

25. RXN0-302
   2-phospho-4-(cytidine 5'-diphospho)-2-C-methyl-D-erythritol <=> CMP + 2-C-methyl-D-erythritol-2,4-cyclodiphosphate  (cytosol)
   Genes: h16_A1457

26. RXN-9535
   M MALONYL ACP + M Dodecanoyl ACPs + H+ => M 3 oxo myristoyl ACPs + CO2 + M ACP  (cytosol)
   Genes: h16_B1664 or h16_B0174 or h16_B0644 or h16_B0696 or h16_B0714 or h16_B0753 or h16_B1148 or h16_B1264 or h16_B1398 or h16_B1709 or h16_A1295 or h16_A1519 or h16_A1718 or h16_A1971 or fabF or fabH or fabB or h16_A2794 or h16_A2947 or fadD3 or h16_A3351 or h16_A3514 or (fadD2 and fadD1)

27. ACETOLACTREDUCTOISOM-RXN
   (S)-2-acetolactate + H+ + NADPH => (2R)-2,3-dihydroxy-3-methylbutanoate + NADP+  (cytosol)
   Genes: ilvC

28. RXN0-2142_odd
   H+ + M b Keto cis D5 tridecenoyl ACPs + NADPH => M b Hydroxy cis D5 tridecenoyl ACPs + NADP+  (cytosol)
   Genes: h16_B0361 or h16_B0385 or h16_B1075 or h16_B1669 or h16_B1834 or h16_B1904 or h16_B2496 or h16_B2510 or h16_A0743 or h16_A1287 or fabG

29. RXN0-2144_odd
   M b Hydroxy cis D5 tridecenoyl ACPs <=> H2O + M Trans D3 cis D5 tridecenoyl ACPs  (cytosol)

30. 4.2.1.61-RXN
   M R 3 Hydroxypalmitoyl ACPs <=> H2O + M 2 Hexadecenoyl ACPs  (cytosol)
   Genes: h16_B1664 or h16_B0174 or h16_B0644 or h16_B0696 or h16_B0714 or h16_B0753 or h16_B1148 or h16_B1264 or h16_B1398 or h16_B1709 or h16_A1295 or h16_A1519 or h16_A1718 or h16_A1971 or h16_A2044 or h16_A2794 or h16_A2947 or fadD3 or h16_A3351 or h16_A3514 or (fadD2 and fadD1)

31. RXN-9537_odd
   M R 3 hydroxypentadecanoyl ACPs <=> H2O + M Pentadec 2 enoyl ACPs  (cytosol)
   Genes: h16_B1664 or h16_B0174 or h16_B0644 or h16_B0696 or h16_B0714 or h16_B0753 or h16_B1148 or h16_B1264 or h16_B1398 or h16_B1709 or h16_A1295 or h16_A1519 or h16_A1718 or h16_A1971 or h16_A2044 or h16_A2794 or h16_A2947 or fadD3 or h16_A3351 or h16_A3514 or (fadD2 and fadD1)

32. 4.2.1.59-RXN_odd
   M 3 Hydroxy Septanoyl ACPs <=> H2O + M 2 Septenoyl ACPs  (cytosol)
   Genes: h16_B1664 or h16_B0174 or h16_B0644 or h16_B0696 or h16_B0714 or h16_B0753 or h16_B1148 or h16_B1264 or h16_B1398 or h16_B1709 or h16_A1295 or h16_A1519 or h16_A1718 or h16_A1971 or h16_A2044 or h16_A2794 or h16_A2947 or fadD3 or h16_A3351 or h16_A3514 or (fadD2 and fadD1)

33. RXN-9520_odd
   M R 3 hydroxyheptanoyl ACPs <=> H2O + M Hept 2 enoyl ACPs  (cytosol)
   Genes: h16_B1664 or h16_B0174 or h16_B0644 or h16_B0696 or h16_B0714 or h16_B0753 or h16_B1148 or h16_B1264 or h16_B1398 or h16_B1709 or h16_A1295 or h16_A1519 or h16_A1718 or h16_A1971 or h16_A2044 or h16_A2794 or h16_A2947 or fadD3 or h16_A3351 or h16_A3514 or (fadD2 and fadD1)

34. 4.2.1.58-RXN_odd
   M 3 hydroxypentanoyl ACPs <=> H2O + M Pent 2 enoyl ACPs  (cytosol)
   Genes: h16_B1664 or h16_B0174 or h16_B0644 or h16_B0696 or h16_B0714 or h16_B0753 or h16_B1148 or h16_B1264 or h16_B1398 or h16_B1709 or h16_A1295 or h16_A1519 or h16_A1718 or h16_A1971 or h16_A2044 or h16_A2794 or h16_A2947 or fadD3 or h16_A3351 or h16_A3514 or (fadD2 and fadD1)

35. 4.2.1.58-RXN
   M Beta 3 hydroxybutyryl ACPs <=> H2O + M Crotonyl ACPs  (cytosol)
   Genes: h16_B1664 or h16_B0174 or h16_B0644 or h16_B0696 or h16_B0714 or h16_B0753 or h16_B1148 or h16_B1264 or h16_B1398 or h16_B1709 or h16_A1295 or h16_A1519 or h16_A1718 or h16_A1971 or h16_A2044 or h16_A2794 or h16_A2947 or fadD3 or h16_A3351 or h16_A3514 or (fadD2 and fadD1)

36. KDO-8PSYNTH-RXN
   H2O + aldehydo-D-arabinose 5-phosphate + phosphoenolpyruvate <=> phosphate + 3-deoxy-D-manno-octulosonate 8-phosphate  (cytosol)
   Genes: kdsA

37. RXN0-2144
   M b Hydroxy cis D5 dodecenoyl ACPs <=> H2O + M Trans D3 cis D5 dodecenoyl ACPs  (cytosol)

38. RXN-9537
   M R 3 hydroxymyristoyl ACPs <=> H2O + M Tetradec 2 enoyl ACPs  (cytosol)
   Genes: h16_B1664 or h16_B0174 or h16_B0644 or h16_B0696 or h16_B0714 or h16_B0753 or h16_B1148 or h16_B1264 or h16_B1398 or h16_B1709 or h16_A1295 or h16_A1519 or h16_A1718 or h16_A1971 or h16_A2044 or h16_A2794 or h16_A2947 or fadD3 or h16_A3351 or h16_A3514 or (fadD2 and fadD1)

39. RXN-9533
   M R 3 hydroxydodecanoyl ACPs <=> H2O + M Dodec 2 enoyl ACPs  (cytosol)
   Genes: h16_B1664 or h16_B0174 or h16_B0644 or h16_B0696 or h16_B0714 or h16_B0753 or h16_B1148 or h16_B1264 or h16_B1398 or h16_B1709 or h16_A1295 or h16_A1519 or h16_A1718 or h16_A1971 or h16_A2044 or h16_A2794 or h16_A2947 or fadD3 or h16_A3351 or h16_A3514 or (fadD2 and fadD1)

40. 4.2.1.61-RXN_odd
   M R 3 Hydroxyheptadecanoyl ACPs <=> H2O + M 2 Heptadecenoyl ACPs  (cytosol)
   Genes: h16_B1664 or h16_B0174 or h16_B0644 or h16_B0696 or h16_B0714 or h16_B0753 or h16_B1148 or h16_B1264 or h16_B1398 or h16_B1709 or h16_A1295 or h16_A1519 or h16_A1718 or h16_A1971 or h16_A2044 or h16_A2794 or h16_A2947 or fadD3 or h16_A3351 or h16_A3514 or (fadD2 and fadD1)

41. RXN-13329
   H2O + H+ + 2-iminoacetate <=> glyoxylate + ammonium  (cytosol)
   Genes: none (spontaneous)

42. 3.4.16.4-RXN
   H2O + M LIPIDII => 2 D-alanine + M PEPTIDOGLYCAN  (cytosol)
   Genes: dacB or dac or h16_A1386

43. DALADALALIG-RXN
   ATP + 2 D-alanine => phosphate + ADP + D-alanyl-D-alanine + H+  (cytosol)
   Genes: ddlB

44. RXN-9660_odd
   NADH + H+ + M Trans D2 undecenoyl ACPs => M Undecanoyl ACPs + NAD+  (cytosol)
   Genes: PHG261 or fabI1 or fabI2

45. RXN-13158, EC 1.1.1.85
   NAD+ + (2R,3S)-3-isopropylmalate => NADH + CO2 + 4-methyl-2-oxopentanoate  (cytosol)
   Genes: leuB3

46. OCTAPRENYL-METHYL-METHOXY-BENZOQ-OH-RXN-AN
   2 ATP + 3 H2O + NAD+ + 6-methoxy-3-methyl-2-all-trans-octaprenyl-1,4-benzoquinol => 2 phosphate + NADH + 2 ADP + M Demethylated Ubiquinols + 3 H+  (cytosol)

47. ACETOOHBUTREDUCTOISOM-RXN
   (S)-2-aceto-2-hydroxybutanoate + H+ + NADPH => (R)-2,3-dihydroxy-3-methylpentanoate + NADP+  (cytosol)
   Genes: ilvC

48. RXN-10654
   M Cis Delta5 dodecenoyl ACPs + M MALONYL ACP + H+ => CO2 + M 3 oxo cis D7 tetradecenoyl ACPs + M ACP  (cytosol)
   Genes: fabB or fabF or fabH

49. KDOTRANS-RXN
   CMP-3-deoxy-β-D-manno-octulosonate + lipid IVA <=> CMP + H+ + α-Kdo-(2→6)-lipid IVA  (cytosol)
   Genes: kdtA

50. RXN-9661_odd
   NADH + H+ + M Tridec 2 enoyl ACPs => NAD+ + M Tridecanoyl ACPs  (cytosol)
   Genes: PHG261 or fabI1 or fabI2

51. RXN-10659_odd
   H+ + NADPH + M 3 oxo cis D9 heptadecenoyl ACPs => M 3 hydroxy cis D9 heptaecenoyl ACPs + NADP+  (cytosol)
   Genes: h16_B0361 or h16_B0385 or h16_B1075 or h16_B1669 or h16_B1834 or h16_B1904 or h16_B2496 or h16_B2510 or h16_A0743 or h16_A1287 or fabG

52. RXN-9539
   M MALONYL ACP + H+ + M Myristoyl ACPs => M 3 oxo palmitoyl ACPs + CO2 + M ACP  (cytosol)
   Genes: fabB or fabF or fabH

53. 2.7.7.60-RXN
   CTP + H+ + 2-C-methyl-D-erythritol 4-phosphate <=> diphosphate + 4-(cytidine 5'-diphospho)-2-C-methyl-D-erythritol  (cytosol)
   Genes: h16_A1456

54. RXN0-2142
   H+ + NADPH + M b Keto cis D5 dodecenoyl ACPs => M b Hydroxy cis D5 dodecenoyl ACPs + NADP+  (cytosol)
   Genes: h16_B0361 or h16_B0385 or h16_B1075 or h16_B1669 or h16_B1834 or h16_B1904 or h16_B2496 or h16_B2510 or h16_A0743 or h16_A1287 or fabG

55. RXN-9531
   M MALONYL ACP + M Decanoyl ACPs + H+ => M 3 oxo dodecanoyl ACPs + CO2 + M ACP  (cytosol)
   Genes: fabB or fabF or fabH

56. RXN0-2141_odd
   M Cis delta 3 undecenoyl ACPs + M MALONYL ACP + H+ => CO2 + M b Keto cis D5 tridecenoyl ACPs + M ACP  (cytosol)

57. UDPNACETYLMURAMATEDEHYDROG-RXN
   H+ + NADPH + UDP-N-acetyl-α-D-glucosamine-enolpyruvate => UDP-N-acetyl-α-D-muramate + NADP+  (cytosol)
   Genes: murB

58. UDP-NACMUR-ALA-LIG-RXN
   ATP + UDP-N-acetyl-α-D-muramate + L-alanine => phosphate + UDP-N-acetyl-α-D-muramoyl-L-alanine + ADP + H+  (cytosol)
   Genes: murC2

59. UDP-NACMURALA-GLU-LIG-RXN
   ATP + UDP-N-acetyl-α-D-muramoyl-L-alanine + L-glutamate => phosphate + ADP + UDP-N-acetyl-α-D-muramoyl-L-alanyl-D-glutamate + H+  (cytosol)
   Genes: murD

60. 1.5.1.20-RXN-NADP
   5,10-methylenetetrahydropteroyl mono-L-glutamate + H+ + NADPH => 5-methyltetrahydropteroyl mono-L-glutamate + NADP+  (cytosol)
   Genes: h16_A0246

61. UDP-NACMURALGLDAPLIG-RXN
   ATP + UDP-N-acetyl-α-D-muramoyl-L-alanyl-D-glutamate + meso-diaminopimelate => phosphate + ADP + UDP-N-acetyl-α-D-muramoyl-L-alanyl-γ-D-glutamyl-meso-2,6-diaminopimelate + H+  (cytosol)
   Genes: murE

62. RXN-9533_odd
   M R 3 hydroxytridecanoyl ACPs <=> H2O + M Tridec 2 enoyl ACPs  (cytosol)
   Genes: h16_B1664 or h16_B0174 or h16_B0644 or h16_B0696 or h16_B0714 or h16_B0753 or h16_B1148 or h16_B1264 or h16_B1398 or h16_B1709 or h16_A1295 or h16_A1519 or h16_A1718 or h16_A1971 or h16_A2044 or h16_A2794 or h16_A2947 or fadD3 or h16_A3351 or h16_A3514 or (fadD2 and fadD1)

63. 4.2.1.59-RXN
   M 3 Hydroxy octanoyl ACPs <=> H2O + M 2 Octenoyl ACPs  (cytosol)
   Genes: h16_B1664 or h16_B0174 or h16_B0644 or h16_B0696 or h16_B0714 or h16_B0753 or h16_B1148 or h16_B1264 or h16_B1398 or h16_B1709 or h16_A1295 or h16_A1519 or h16_A1718 or h16_A1971 or h16_A2044 or h16_A2794 or h16_A2947 or fadD3 or h16_A3351 or h16_A3514 or (fadD2 and fadD1)

64. RXN-12907
   H2O + carbon monoxide => H2 + CO2  (cytosol)
   Genes: coxG1 or coxG2

65. RXN-9520
   M R 3 hydroxyhexanoyl ACPs <=> H2O + M Hex 2 enoyl ACPs  (cytosol)
   Genes: h16_B1664 or h16_B0174 or h16_B0644 or h16_B0696 or h16_B0714 or h16_B0753 or h16_B1148 or h16_B1264 or h16_B1398 or h16_B1709 or h16_A1295 or h16_A1519 or h16_A1718 or h16_A1971 or h16_A2044 or h16_A2794 or h16_A2947 or fadD3 or h16_A3351 or h16_A3514 or (fadD2 and fadD1)

66. RXN-10462_C14
   sn-glycerol 3-phosphate + M Myristoyl ACPs => M ACP + M ACYL SN GLYCEROL 3P C14  (cytosol)
   Genes: plsX or h16_A0588

67. 1-ACYLGLYCEROL-3-P-ACYLTRANSFER-RXN_C14
   M Myristoyl ACPs + M ACYL SN GLYCEROL 3P C14 => M ACP + M L PHOSPHATIDATE C14  (cytosol)
   Genes: h16_A2089 or plsC1 or plsC2

68. L-GLN-FRUCT-6-P-AMINOTRANS-RXN
   L-glutamine + β-D-fructofuranose 6-phosphate <=> M D GLUCOSAMINE 6 P + L-glutamate  (cytosol)
   Genes: glmS

69. ALANINE-AMINOTRANSFERASE-RXN
   L-alanine + 2-oxoglutarate <=> L-glutamate + pyruvate  (cytosol)
   Genes: h16_A2267

70. SUCCINYLDIAMINOPIMTRANS-RXN
   L-glutamate + N-succinyl-2-amino-6-ketopimelate => N-succinyl-L,L-2,6-diaminopimelate + 2-oxoglutarate  (cytosol)
   Genes: h16_A2065 or argD

71. ACETYLORNTRANSAM-RXN
   L-glutamate + N-acetyl-L-glutamate 5-semialdehyde => N-acetyl-L-ornithine + 2-oxoglutarate  (cytosol)
   Genes: argD

72. RXN-13163
   (2R,3S)-3-isopropylmalate <=> (2S)-2-isopropylmalate  (cytosol)
   Genes: (leuC3 and leuD3) or (leuC1 and leuD1) or (leuC5 and leuD5) or (leuD4 and leuC4) or (leuC2 and leuD2)

73. PHOSPHAGLYPSYN-RXN_C12
   sn-glycerol 3-phosphate + M CDPDIACYLGLYCEROL C12 => CMP + H+ + M L 1 PHOSPHATIDYL GLYCEROL P C12  (cytosol)
   Genes: h16_A2546

74. 5.3.3.14-RXN_odd
   M Trans D2 undecenoyl ACPs <=> M Cis delta 3 undecenoyl ACPs  (cytosol)

75. GLYRIBONUCSYN-RXN
   ATP + glycine + 5-phospho-β-D-ribosylamine => phosphate + N1-(5-phospho-β-D-ribosyl)glycinamide + ADP + H+  (cytosol)
   Genes: purD

76. CPM-KDOSYNTH-RXN
   CTP + 3-deoxy-α-D-manno-2-octulosonate <=> diphosphate + CMP-3-deoxy-β-D-manno-octulosonate  (cytosol)
   Genes: kdsB

77. PHOSNACMURPENTATRANS-RXN
   UDP-N-acetyl-α-D-muramoyl-L-alanyl-γ-D-glutamyl-meso-2,6-diaminopimeloyl-D-alanyl-D-alanine + di-trans,octa-cis-undecaprenyl phosphate => UMP + undecaprenyldiphospho-N-acetylmuramoyl-L-alanyl-γ-D-glutamyl-meso-2,6-diaminopimeloyl-D-alanyl-D-alanine  (cytosol)
   Genes: mraY

78. RXN-10462_C15
   sn-glycerol 3-phosphate + M Pentadecanoyl ACPs => M ACP + M ACYL SN GLYCEROL 3P C15  (cytosol)
   Genes: plsX or h16_A0588

79. 1-ACYLGLYCEROL-3-P-ACYLTRANSFER-RXN_C15
   M Pentadecanoyl ACPs + M ACYL SN GLYCEROL 3P C15 => M ACP + M L PHOSPHATIDATE C15  (cytosol)
   Genes: h16_A2089 or plsC1 or plsC2

80. RXN-14175, EC 6.3.2.44
   (R)-pantoate + ATP + β-alanine => phosphate + ADP + H+ + (R)-pantothenate  (cytosol)
   Genes: h16_A2959

81. PHOSPHAGLYPSYN-RXN_C17
   sn-glycerol 3-phosphate + M CDPDIACYLGLYCEROL C17 => CMP + H+ + M L 1 PHOSPHATIDYL GLYCEROL P C17  (cytosol)
   Genes: h16_A2546

82. RXN-10462_C17
   sn-glycerol 3-phosphate + M Heptadecanoyl ACPs => M ACYL SN GLYCEROL 3P C17 + M ACP  (cytosol)
   Genes: plsX or h16_A0588

83. 1-ACYLGLYCEROL-3-P-ACYLTRANSFER-RXN_C17
   M ACYL SN GLYCEROL 3P C17 + M Heptadecanoyl ACPs => M L PHOSPHATIDATE C17 + M ACP  (cytosol)
   Genes: h16_A2089 or plsC1 or plsC2

84. PHOSPHAGLYPSYN-RXN_C171
   sn-glycerol 3-phosphate + M CDPDIACYLGLYCEROL C17 1 => CMP + M L 1 PHOSPHATIDYL GLYCEROL P C17 1 + H+  (cytosol)
   Genes: h16_A2546

85. 5.3.3.14-RXN
   M Trans D2 decenoyl ACPs <=> M Cis delta 3 decenoyl ACPs  (cytosol)

86. HOMOSERINE-O-ACETYLTRANSFERASE-RXN
   L-homoserine + acetyl-CoA <=> CoA + O-acetyl-L-homoserine  (cytosol)
   Genes: metX

87. PHOSPHAGLYPSYN-RXN_C14
   sn-glycerol 3-phosphate + M CDPDIACYLGLYCEROL C14 => CMP + M L 1 PHOSPHATIDYL GLYCEROL P C14 + H+  (cytosol)
   Genes: h16_A2546

88. RXN-10462_C181
   sn-glycerol 3-phosphate + M Cis vaccenoyl ACPs => M ACP + M ACYL SN GLYCEROL 3P C18 1  (cytosol)
   Genes: plsX or h16_A0588

89. 1-ACYLGLYCEROL-3-P-ACYLTRANSFER-RXN_C181
   M Cis vaccenoyl ACPs + M ACYL SN GLYCEROL 3P C18 1 => M L PHOSPHATIDATE C18 1 + M ACP  (cytosol)
   Genes: h16_A2089 or plsC1 or plsC2

90. PHOSPHAGLYPSYN-RXN_C16
   sn-glycerol 3-phosphate + M CDPDIACYLGLYCEROL C16 => CMP + M L 1 PHOSPHATIDYL GLYCEROL P C16 + H+  (cytosol)
   Genes: h16_A2546

91. UDP-N-ACETYLGLUCOSAMINE-4-EPIMERASE-RXN
   UDP-N-acetyl-α-D-glucosamine <=> M UDP N ACETYL D GALACTOSAMINE  (cytosol)

92. CARBO
   4 UDP-N-acetyl-α-D-glucosamine + M UDP N ACETYL D GALACTOSAMINE => 5 UDP + M CARBS  (cytosol)

93. RXN-10462_C171
   sn-glycerol 3-phosphate + M Heptadecoleoyl ACPs => M ACYL SN GLYCEROL 3P C17 1 + M ACP  (cytosol)
   Genes: plsX or h16_A0588

94. 1-ACYLGLYCEROL-3-P-ACYLTRANSFER-RXN_C171
   M ACYL SN GLYCEROL 3P C17 1 + M Heptadecoleoyl ACPs => M L PHOSPHATIDATE C17 1 + M ACP  (cytosol)
   Genes: h16_A2089 or plsC1 or plsC2

95. RXN-10462_C16
   M Palmitoyl ACPs + sn-glycerol 3-phosphate => M ACYL SN GLYCEROL 3P C16 + M ACP  (cytosol)
   Genes: plsX or h16_A0588

96. 1-ACYLGLYCEROL-3-P-ACYLTRANSFER-RXN-C16
   M ACYL SN GLYCEROL 3P C16 + M Palmitoyl ACPs => M ACP + M L PHOSPHATIDATE C16  (cytosol)
   Genes: h16_A2089 or plsC1 or plsC2

97. RXN-8999
   8 isopentenyl diphosphate + (2E,6E)-farnesyl diphosphate <=> 8 diphosphate + di-trans,octa-cis-undecaprenyl diphosphate  (cytosol)
   Genes: uppS

98. RXN-10462_C161
   M Palmitoleoyl ACPs + sn-glycerol 3-phosphate => M ACYL SN GLYCEROL 3P C16 1 + M ACP  (cytosol)
   Genes: plsX or h16_A0588

99. 1-ACYLGLYCEROL-3-P-ACYLTRANSFER-RXN_C161
   M Palmitoleoyl ACPs + M ACYL SN GLYCEROL 3P C16 1 => M L PHOSPHATIDATE C16 1 + M ACP  (cytosol)
   Genes: h16_A2089 or plsC1 or plsC2

100. NAD-SYNTH-NH3-RXN
   ATP + ammonium + nicotinate adenine dinucleotide => AMP + diphosphate + NAD+ + H+  (cytosol)
   Genes: nadE

101. RXN-10462_C18
   sn-glycerol 3-phosphate + M Stearoyl ACPs => M ACYL SN GLYCEROL 3P C18 + M ACP  (cytosol)
   Genes: plsX or h16_A0588

102. 1-ACYLGLYCEROL-3-P-ACYLTRANSFER-RXN_C18
   M ACYL SN GLYCEROL 3P C18 + M Stearoyl ACPs => M L PHOSPHATIDATE C18 + M ACP  (cytosol)
   Genes: h16_A2089 or plsC1 or plsC2

103. UDPNACETYLGLUCOSAMENOLPYRTRANS-RXN
   UDP-N-acetyl-α-D-glucosamine + phosphoenolpyruvate <=> phosphate + UDP-N-acetyl-α-D-glucosamine-enolpyruvate  (cytosol)
   Genes: murA

104. PHOSPHAGLYPSYN-RXN_C15
   sn-glycerol 3-phosphate + M CDPDIACYLGLYCEROL C15 => CMP + M L 1 PHOSPHATIDYL GLYCEROL P C15 + H+  (cytosol)
   Genes: h16_A2546

105. RXN-10462_C12
   sn-glycerol 3-phosphate + M Dodecanoyl ACPs => M ACYL SN GLYCEROL 3P C12 + M ACP  (cytosol)
   Genes: plsX or h16_A0588

106. 1-ACYLGLYCEROL-3-P-ACYLTRANSFER-RXN_C12
   M Dodecanoyl ACPs + M ACYL SN GLYCEROL 3P C12 => M ACP + M L PHOSPHATIDATE C12  (cytosol)
   Genes: h16_A2089 or plsC1 or plsC2

107. PHOSPHAGLYPSYN-RXN_C161
   M CDPDIACYLGLYCEROL C16 1 + sn-glycerol 3-phosphate => CMP + M L 1 PHOSPHATIDYL GLYCEROL P C16 1 + H+  (cytosol)
   Genes: h16_A2546

108. PHOSPHAGLYPSYN-RXN_C181
   M CDPDIACYLGLYCEROL C18 1 + sn-glycerol 3-phosphate => CMP + M L 1 PHOSPHATIDYL GLYCEROL P C18 1 + H+  (cytosol)
   Genes: h16_A2546

109. RXN-21483
   protoporphyrinogen IX + 3 M Ubiquinones => 3 M Ubiquinols + protoporphyrin IX  (cytosol)

110. GLYCOLATEDEHYDRO-RXN
   glycolate + M Ubiquinones => glyoxylate + M Ubiquinols  (cytosol)

Genes: fabB, fabF, fabH, zwf3, zwf2, zwf1, h16_A2546, h16_B1664, h16_B0174, h16_B0644, h16_B0696, h16_B0714, h16_B0753, h16_B1148, h16_B1264, h16_B1398, h16_B1709, h16_A1295, h16_A1519, h16_A1718, h16_A1971, h16_A2044, h16_A2794, h16_A2947, fadD3, h16_A3351, h16_A3514, fadD2, fadD1, h16_B0361, h16_B0385, h16_B1075, h16_B1669, h16_B1834, h16_B1904, h16_B2496, h16_B2510, h16_A0743, h16_A1287, fabG, plsX, h16_A0588, glmS, leuC3, leuD3, leuC1, leuD1, leuC5, leuD5, leuD4, leuC4, leuC2, leuD2, odhL, pdhL, lpdaA, h16_B1098, h16_A2089, plsC1, plsC2, purD, kdsB, mraY, h16_A2267, metY1, metY2, kdsA, h16_A2959, cysK1, cysK4, cysK2, lpxA, h16_A0374, fabD, ilvC, murD, h16_A2065, argD, PHG261, fabI1, fabI2, metX, kdtA, leuB3, dacB, dac, h16_A1386, uppS, nadE, h16_A1456, murA, ddlB, murC2, h16_A1457, murB, coxG1, coxG2, murE, lpxC, lpxD, h16_A0246